Purine and Pyrimidine Biosynthesis in an organism or community that the file does not name
Subsystem of E. coli iJR904 (bioasp/meneco-pp), a genome-scale metabolic model of an organism or community that the file does not name. It holds 15 reactions.
The model file names no subsystems; reactions are grouped by the subsystem or pathway that their identifiers have in BiGG, VMH, KEGG or MetaCyc, so a group may be only a fragment of its pathway.

reaction | equation | compartment | EC | gene rule | PMID
ADSL2r: Adenylosuccinate lyase | (S)-2-[5-Amino-1-(5-phospho-D-ribosyl)imidazole-4-carboxamido]succinate <-> 5-Amino-1-(5-Phospho-D-ribosyl)imidazole-4-carboxamide + Fumarate | cytosol | 4.3.2.2 | - | -
AICART: Phosphoribosylaminoimidazolecarboxamide formyltransferase | 10-Formyltetrahydrofolate + 5-Amino-1-(5-Phospho-D-ribosyl)imidazole-4-carboxamide <-> 5,6,7,8-Tetrahydrofolate + 5-Formamido-1-(5-phospho-D-ribosyl)imidazole-4-carboxamide | cytosol | 2.1.2.3 | - | -
IMPC: IMP cyclohydrolase | H2O + IMP C10H11N4O8P <-> 5-Formamido-1-(5-phospho-D-ribosyl)imidazole-4-carboxamide | cytosol | 2.1.2.3, 3.5.4.10 | - | -
GARFT: Phosphoribosylglycinamide formyltransferase | 10-Formyltetrahydrofolate + N1-(5-Phospho-D-ribosyl)glycinamide <-> N2-Formyl-N1-(5-phospho-D-ribosyl)glycinamide + H+ + 5,6,7,8-Tetrahydrofolate | cytosol | 2.1.2.2 | - | -
ADSL1r: Adenylsuccinate lyase | N6-(1,2-Dicarboxyethyl)-AMP <-> Fumarate + AMP C10H12N5O7P | cytosol | 4.3.2.2 | - | -
CTPS2: CTP synthase (glutamine) | ATP C10H12N5O13P3 + gln-L + H2O + UTP C9H11N2O15P3 -> ADP C10H12N5O10P2 + 2 H+ + glu-L + CTP C9H12N3O14P3 + Phosphate | cytosol | 6.3.4.2 | - | -
DHORD5: Dihydroorotic acid (menaquinone-8) | (S)-Dihydroorotate + Menaquinone 8 -> Menaquinol 8 + Orotate C5H3N2O4 | cytosol | - | - | -
ORPT: Orotate phosphoribosyltransferase | Orotidine 5'-phosphate + Diphosphate <-> Orotate C5H3N2O4 + 5-Phospho-alpha-D-ribose 1-diphosphate | cytosol | 2.4.2.10 | - | -
GLUPRT: Glutamine phosphoribosyldiphosphate amidotransferase | gln-L + H2O + 5-Phospho-alpha-D-ribose 1-diphosphate -> glu-L + Diphosphate + 5-Phospho-beta-D-ribosylamine | cytosol | 2.4.2.14 | - | -
PRAGSr: Phosphoribosylglycinamide synthase | ATP C10H12N5O13P3 + Glycine + 5-Phospho-beta-D-ribosylamine <-> ADP C10H12N5O10P2 + H+ + N1-(5-Phospho-D-ribosyl)glycinamide + Phosphate | cytosol | 6.3.4.13 | - | -
GART: GAR transformylase-T | ATP C10H12N5O13P3 + Formate + N1-(5-Phospho-D-ribosyl)glycinamide -> N2-Formyl-N1-(5-phospho-D-ribosyl)glycinamide + ADP C10H12N5O10P2 + H+ + Phosphate | cytosol | 2.1.2, 2.1.2.- | - | -
GMPR: GMP reductase | GMP C10H12N5O8P + 2 H+ + NADPH -> IMP C10H11N4O8P + NADP+ + Ammonium | cytosol | 1.7.1.7 | - | -
ADSS: Adenylosuccinate synthase | asp-L + GTP C10H12N5O14P3 + IMP C10H11N4O8P -> 2 H+ + Phosphate + N6-(1,2-Dicarboxyethyl)-AMP + GDP C10H12N5O11P2 | cytosol | 6.3.4.4 | - | -
PRAIS: Phosphoribosylaminoimidazole synthase | ATP C10H12N5O13P3 + 2-(Formamido)-N1-(5-phospho-D-ribosyl)acetamidine -> ADP C10H12N5O10P2 + 2 H+ + Phosphate + 5-amino-1-(5-phospho-D-ribosyl)imidazole | cytosol | 6.3.3.1 | - | -
AIRC2: Phosphoribosylaminoimidazole carboxylase | 5-amino-1-(5-phospho-D-ribosyl)imidazole + ATP C10H12N5O13P3 + Bicarbonate -> ADP C10H12N5O10P2 + H+ + Phosphate + 5-phosphoribosyl-5-carboxyaminoimidazole | cytosol | 6.3.4.18 | - | -